AGORA2 Salmonella enterica subsp enterica serovar Enteritidis str 648899 3 17: Zeatin biosynthesis
Organism: Salmonella enterica subsp enterica serovar Enteritidis str 648899 3 17
3 reactions and 3 genes.

- ATP + Dimethylallyl diphosphate + H+ ⇌ Isopentenyladenosine-5-triphosphate + Diphosphate in the cytosol. 2-Isopentenyl-diphosphate:ATP delta2-isopentenyltransferase, encoded by WP_000764713.1 or SEEE9317_RS40575.
- O-Acetyl-L-serine + trans-Zeatin ⇌ Acetate + H+ + Lupinate in the cytosol. O-Acetyl-L-serine acetate-lyase (adding N6-substituted adenine), encoded by WP_001109233.1.
- ADP + Dimethylallyl diphosphate + H+ ⇌ Isopnetenyladenosine-5-diphosphate + Diphosphate in the cytosol. 2-Isopentenyl-diphosphate:ADP delta2-isopentenyltransferase, encoded by WP_000764713.1 or SEEE9317_RS40575.

Genes: WP_000764713.1, SEEE9317_RS40575, WP_001109233.1